# Cardiolipin Biosynthesis CL(18:2(9Z,12Z)/22:6(4Z,7Z,10Z,13Z,16Z,19Z)/20:5(5Z,8Z,11Z,14Z,17Z)/18:0) (SMP0218815)

Organism: Homo sapiens
Category: Metabolite Pathway / Metabolic

## Summary
Cardiolipin (CL) is an important component of the inner mitochondrial membrane where it constitutes about 20% of the total lipid composition. It is essential for the optimal function of numerous enzymes that are involved in mitochondrial energy metabolism (Wikipedia). Cardiolipin biosynthesis occurs mainly in the mitochondria, but there also exists an alternative synthesis route for CDP-diacylglycerol that takes place in the endoplasmic reticulum. This second route may supplement this pathway. All membrane-localized enzymes are coloured dark green in the image. First, dihydroxyacetone phosphate (or glycerone phosphate) from glycolysis is used by the cytosolic enzyme glycerol-3-phosphate dehydrogenase [NAD(+)] to synthesize sn-glycerol 3-phosphate. Second, the mitochondrial outer membrane enzyme glycerol-3-phosphate acyltransferase esterifies an acyl-group to the sn-1 position of sn-glycerol 3-phosphate to form 1-acyl-sn-glycerol 3-phosphate (lysophosphatidic acid or LPA). Third, the enzyme 1-acyl-sn-glycerol-3-phosphate acyltransferase converts LPA into phosphatidic acid (PA or 1,2-diacyl-sn-glycerol 3-phosphate) by esterifying an acyl-group to the sn-2 position of the glycerol backbone. PA is then transferred to the inner mitochondrial membrane to continue cardiolipin synthesis. Fourth, magnesium-dependent phosphatidate cytidylyltransferase catalyzes the conversion of PA into CDP-diacylglycerol. Fifth, CDP-diacylglycerol--glycerol-3-phosphate 3-phosphatidyltransferase synthesizes phosphatidylglycerophosphate (PGP). Sixth, phosphatidylglycerophosphatase and protein-tyrosine phosphatase dephosphorylates PGP to form phosphatidylglycerol (PG). Last, cardiolipin synthase catalyzes the synthesis of cardiolipin by transferring a phosphatidyl group from a second CDP-diacylglycerol to PG. It requires a divalent metal cation cofactor.

## References
PMID 16678169, PMID 21173190, PMID 22409430, PMID 18238778, PMID 16460752, PMID 24549054, PMID 7772607, PMID 14702039, PMID 17974005